AGORA2 Bacillus mycoides VDM022: Inositol phosphate metabolism
Organism: Bacillus mycoides VDM022
4 reactions and 2 genes.

1. Myo-Inositol 1-Phosphatase (MI1PP), EC 3.1.3.25
   H2O + 1D-myo-inositol 1-phosphate(2-) => myo-inositol + phosphate  (cytosol)
   Genes: IKM_RS07985
   Rhea 27673; KEGG R01185; MetaNetX MNXR101570

2. Myo-Inositol 3-Phosphatase (MI3PP), EC 3.1.3.25
   H2O + 1D-myo-inositol 3-phosphate(2-) => myo-inositol + phosphate  (cytosol)
   Genes: IKM_RS07985
   Rhea 30742; KEGG R01187; MetaNetX MNXR101574

3. Myo-Inositol 4-Phosphatase (MI4PP), EC 3.1.3.25
   H2O + 1D-myo-inositol 4-phosphate(2-) => myo-inositol + phosphate  (cytosol)
   Genes: IKM_RS07985
   Rhea 30738; KEGG R01186; MetaNetX MNXR101579

4. ATP:1-phosphatidyl-1D-myo-inositol-4-phosphate 5-phosphotransferase (PMIPPT)
   ATP + 1-phosphatidyl-1D-myo-inositol 4-phosphate(3-) <=> ADP + H+ + phosphatidylinositol 4,5-bisphosphate  (cytosol)
   Genes: WP_002167678.1